# Metabolic pathways - Saimiri boliviensis boliviensis (Bolivian squirrel monkey) (part 2 of 14)
KEGG pathway sbq01100
Organism: Saimiri boliviensis boliviensis (Bolivian squirrel monkey) (Eukaryotes > Animals > Mammals > Primates)
The steps and any description are KEGG's general ones. This genome's genes are matched to them by orthology.

Fatty acid elongation in mitochondria (module M00085, complete in this genome)
(7) (S)-Hydroxyhexanoyl-CoA <=> trans-Hex-2-enoyl-CoA. Reaction R04749 (ECHS1, EHHADH, HADHA), as in step 22 of module M00087.
(8) trans-Hex-2-enoyl-CoA <=> Hexanoyl-CoA. trans-Hex-2-enoyl-CoA + NADPH + H+ <=> Hexanoyl-CoA + NADP+ (R06985, EC 1.3.1.38). Catalysed by mitochondrial enoyl-[acyl-carrier protein] reductase / trans-2-enoyl-CoA reductase: MECR.
(9) Hexanoyl-CoA + Acetyl-CoA <=> 3-Oxooctanoyl-CoA. Reaction R04747 (ACAA2, HADHB, ACAA1), as in step 20 of module M00087.
(10) 3-Oxooctanoyl-CoA <=> (S)-3-Hydroxyoctanoyl-CoA. Reaction R04745 (HADH, EHHADH, HADHA), as in step 19 of module M00087.
(11) (S)-3-Hydroxyoctanoyl-CoA <=> trans-Oct-2-enoyl-CoA. Reaction R04746 (ECHS1, EHHADH, HADHA), as in step 18 of module M00087.
(12) trans-Oct-2-enoyl-CoA <=> Octanoyl-CoA. Octanoyl-CoA + NADP+ <=> trans-Oct-2-enoyl-CoA + NADPH + H+ (R03776, EC 1.3.1.38). Catalysed by mitochondrial enoyl-[acyl-carrier protein] reductase / trans-2-enoyl-CoA reductase: MECR.
(13) Octanoyl-CoA + Acetyl-CoA <=> 3-Oxodecanoyl-CoA. Reaction R03778 (ACAA2, HADHB, ACAA1), as in step 16 of module M00087.
(14) 3-Oxodecanoyl-CoA <=> (S)-Hydroxydecanoyl-CoA. Reaction R04743 (HADH, EHHADH, HADHA), as in step 15 of module M00087.
(15) (S)-Hydroxydecanoyl-CoA <=> trans-Dec-2-enoyl-CoA. Reaction R04744 (ECHS1, EHHADH, HADHA), as in step 14 of module M00087.
(16) trans-Dec-2-enoyl-CoA <=> Decanoyl-CoA. Decanoyl-CoA + NADP+ <=> trans-Dec-2-enoyl-CoA + NADPH + H+ (R04753, EC 1.3.1.38). Catalysed by mitochondrial enoyl-[acyl-carrier protein] reductase / trans-2-enoyl-CoA reductase: MECR.
(17) Decanoyl-CoA + Acetyl-CoA <=> 3-Oxododecanoyl-CoA. Reaction R04742 (ACAA2, HADHB, ACAA1), as in step 12 of module M00087.
(18) 3-Oxododecanoyl-CoA <=> (S)-3-Hydroxydodecanoyl-CoA. Reaction R04741 (HADH, EHHADH, HADHA), as in step 11 of module M00087.
(19) (S)-3-Hydroxydodecanoyl-CoA <=> 2-trans-Dodecenoyl-CoA. Reaction R04170 (ECHS1, EHHADH, HADHA), as in step 10 of module M00087.
(20) 2-trans-Dodecenoyl-CoA <=> Lauroyl-CoA. Lauroyl-CoA + NADP+ <=> 2-trans-Dodecenoyl-CoA + NADPH + H+ (R03856, EC 1.3.1.38). Catalysed by mitochondrial enoyl-[acyl-carrier protein] reductase / trans-2-enoyl-CoA reductase: MECR.
(21) Lauroyl-CoA + Acetyl-CoA <=> 3-Oxotetradecanoyl-CoA. Reaction R03858 (ACAA2, HADHB, ACAA1), as in step 8 of module M00087.
(22) 3-Oxotetradecanoyl-CoA <=> (S)-3-Hydroxytetradecanoyl-CoA. Reaction R04739 (HADH, EHHADH, HADHA), as in step 7 of module M00087.
(23) (S)-3-Hydroxytetradecanoyl-CoA <=> trans-Tetradec-2-enoyl-CoA. Reaction R04740 (ECHS1, EHHADH, HADHA), as in step 6 of module M00087.
(24) trans-Tetradec-2-enoyl-CoA <=> Tetradecanoyl-CoA. Tetradecanoyl-CoA + NADP+ <=> trans-Tetradec-2-enoyl-CoA + NADPH + H+ (R03989, EC 1.3.1.38). Catalysed by mitochondrial enoyl-[acyl-carrier protein] reductase / trans-2-enoyl-CoA reductase: MECR.
(25) Tetradecanoyl-CoA + Acetyl-CoA <=> 3-Oxopalmitoyl-CoA. Reaction R03991 (ACAA2, HADHB, ACAA1), as in step 4 of module M00087.
(26) 3-Oxopalmitoyl-CoA <=> (S)-3-Hydroxyhexadecanoyl-CoA. Reaction R04737 (HADH, EHHADH, HADHA), as in step 3 of module M00087.
(27) (S)-3-Hydroxyhexadecanoyl-CoA <=> trans-Hexadec-2-enoyl-CoA. Reaction R04738 (ECHS1, EHHADH, HADHA), as in step 2 of module M00087.
(28) trans-Hexadec-2-enoyl-CoA <=> Palmitoyl-CoA. Palmitoyl-CoA + NADP+ <=> trans-Hexadec-2-enoyl-CoA + NADPH + H+ (R01278, EC 1.3.1.38). Catalysed by mitochondrial enoyl-[acyl-carrier protein] reductase / trans-2-enoyl-CoA reductase: MECR.

Cholesterol biosynthesis, FPP => cholesterol (module M00101, complete in this genome)
(1) trans,trans-Farnesyl diphosphate <=> Presqualene diphosphate. 2 trans,trans-Farnesyl diphosphate <=> Diphosphate + Presqualene diphosphate (R00702, EC 2.5.1.21). Catalysed by farnesyl-diphosphate farnesyltransferase: FDFT1 (101048204).
(2) Presqualene diphosphate <=> Squalene. Presqualene diphosphate + NADPH + H+ <=> Diphosphate + Squalene + NADP+ (R02872, EC 2.5.1.21). Catalysed by farnesyl-diphosphate farnesyltransferase: FDFT1.
(3) Squalene <=> (S)-2,3-Epoxysqualene. Squalene + Oxygen + [Reduced NADPH---hemoprotein reductase] <=> (S)-2,3-Epoxysqualene + [Oxidized NADPH---hemoprotein reductase] + H2O (R02874, EC 1.14.14.17). Catalysed by squalene monooxygenase: SQLE (101054084).
(4) (S)-2,3-Epoxysqualene <=> Lanosterol (R03199, EC 5.4.99.7). Catalysed by lanosterol synthase: LSS (101032145).
(5) Lanosterol <=> 4,4-Dimethyl-5alpha-cholesta-8,14,24-trien-3beta-ol. Lanosterol + 3 [Reduced NADPH---hemoprotein reductase] + 3 Oxygen <=> 4,4-Dimethyl-5alpha-cholesta-8,14,24-trien-3beta-ol + Formate + 3 [Oxidized NADPH---hemoprotein reductase] + 4 H2O (R05640, EC 1.14.14.154). Catalysed by sterol 14alpha-demethylase: 101036999.
(6) 4,4-Dimethyl-5alpha-cholesta-8,14,24-trien-3beta-ol <=> 14-Demethyllanosterol. 14-Demethyllanosterol + NADP+ <=> 4,4-Dimethyl-5alpha-cholesta-8,14,24-trien-3beta-ol + NADPH + H+ (R05639, EC 1.3.1.70). Catalysed by Delta14-sterol reductase: TM7SF2 (101032782); Delta14-sterol reductase (lamin-B receptor): LBR (101030744).
(7) 14-Demethyllanosterol <=> 4alpha-Methylzymosterol-4-carboxylate. 14-Demethyllanosterol + 6 Ferrocytochrome b5 + 3 Oxygen + 6 H+ <=> 4alpha-Methylzymosterol-4-carboxylate + 6 Ferricytochrome b5 + 4 H2O (R07509, EC 1.14.18.9). Catalysed by methylsterol monooxygenase: MSMO1 (101053419).
(8) 4alpha-Methylzymosterol-4-carboxylate <=> 3-Keto-4-methylzymosterol. 4alpha-Methylzymosterol-4-carboxylate + NADP+ <=> 3-Keto-4-methylzymosterol + NADPH + H+ + CO2 (R07494, EC 1.1.1.170). Catalysed by sterol-4alpha-carboxylate 3-dehydrogenase (decarboxylating): NSDHL (101027738).
(9) 3-Keto-4-methylzymosterol <=> 4alpha-Methylzymosterol. 3-Keto-4-methylzymosterol + NADPH + H+ <=> 4alpha-Methylzymosterol + NADP+ (R07495, EC 1.1.1.270). Catalysed by 17beta-estradiol 17-dehydrogenase / 3beta-hydroxysteroid 3-dehydrogenase: HSD17B7 (101047238).
(10) 4alpha-Methylzymosterol <=> 4alpha-Carboxy-5alpha-cholesta-8,24-dien-3beta-ol. 4alpha-Methylzymosterol + 6 Ferrocytochrome b5 + 3 Oxygen + 6 H+ <=> 4alpha-Carboxy-5alpha-cholesta-8,24-dien-3beta-ol + 6 Ferricytochrome b5 + 4 H2O (R12403, EC 1.14.18.9). Catalysed by methylsterol monooxygenase: MSMO1.
(11) 4alpha-Carboxy-5alpha-cholesta-8,24-dien-3beta-ol <=> Zymosterone. 4alpha-Carboxy-5alpha-cholesta-8,24-dien-3beta-ol + NADP+ <=> Zymosterone + NADPH + H+ + CO2 (R12404, EC 1.1.1.170). Catalysed by sterol-4alpha-carboxylate 3-dehydrogenase (decarboxylating): NSDHL.
(12) Zymosterone <=> Zymosterol. Zymosterone + NADPH + H+ <=> Zymosterol + NADP+ (R12405, EC 1.1.1.270). Catalysed by 17beta-estradiol 17-dehydrogenase / 3beta-hydroxysteroid 3-dehydrogenase: HSD17B7.
(13) Zymosterol <=> 5alpha-Cholest-8-en-3beta-ol. Zymosterol + NADPH + H+ <=> 5alpha-Cholest-8-en-3beta-ol + NADP+ (R07498, EC 1.3.1.72). Catalysed by Delta24-sterol reductase: DHCR24 (101050483).
(14) 5alpha-Cholest-8-en-3beta-ol <=> Lathosterol. Lathosterol <=> 5alpha-Cholest-8-en-3beta-ol (R03353, EC 5.3.3.5). Catalysed by cholestenol Delta-isomerase: EBP (101050388).
(15) Lathosterol <=> 7-Dehydrocholesterol. Lathosterol + 2 Ferrocytochrome b5 + Oxygen + 2 H+ <=> 7-Dehydrocholesterol + 2 Ferricytochrome b5 + 2 H2O (R07215, EC 1.14.19.20). Catalysed by Delta7-sterol 5-desaturase: SC5D (101038292).
(16) 7-Dehydrocholesterol <=> Cholesterol. Cholesterol + NAD+ <=> 7-Dehydrocholesterol + NADH + H+ (R01451, EC 1.3.1.21). Catalysed by 7-dehydrocholesterol reductase: DHCR7 (101045756). Alternatively: Cholesterol + NADP+ <=> 7-Dehydrocholesterol + NADPH + H+ (R01456, EC 1.3.1.21). Catalysed by 7-dehydrocholesterol reductase: DHCR7.

N-glycan precursor biosynthesis (module M00055, complete in this genome)
(1) Dolichyl phosphate <=> N-Acetyl-D-glucosaminyldiphosphodolichol. UDP-N-acetyl-alpha-D-glucosamine + Dolichyl phosphate <=> UMP + N-Acetyl-D-glucosaminyldiphosphodolichol (R05969, EC 2.7.8.15). Catalysed by UDP-N-acetylglucosamine--dolichyl-phosphate N-acetylglucosaminephosphotransferase: DPAGT1 (101049231).
(2) N-Acetyl-D-glucosaminyldiphosphodolichol <=> N,N'-Chitobiosyldiphosphodolichol. UDP-N-acetyl-D-glucosamine + N-Acetyl-D-glucosaminyldiphosphodolichol <=> UDP + N,N'-Chitobiosyldiphosphodolichol (R05970, EC 2.4.1.141). Catalysed by beta-1,4-N-acetylglucosaminyltransferase: ALG13 (101028324); beta-1,4-N-acetylglucosaminyltransferase: ALG14 (101028635).
(3) N,N'-Chitobiosyldiphosphodolichol <=> (GlcNAc)2 (Man)1 (PP-Dol)1. GDP-D-mannose + N,N'-Chitobiosyldiphosphodolichol <=> GDP + G00003 (R05972, EC 2.4.1.142). Catalysed by beta-1,4-mannosyltransferase: ALG1 (101032945).
(4) (GlcNAc)2 (Man)1 (PP-Dol)1 <=> (GlcNAc)2 (Man)2 (PP-Dol)1. GDP-D-mannose + G00003 <=> GDP + G00004 (R05973, EC 2.4.1.132). Catalysed by alpha-1,3/alpha-1,6-mannosyltransferase: ALG2 (101030903).
(5) (GlcNAc)2 (Man)2 (PP-Dol)1 <=> (GlcNAc)2 (Man)3 (PP-Dol)1. GDP-D-mannose + G00004 <=> GDP + G00005 (R06238, EC 2.4.1.257). Catalysed by alpha-1,3/alpha-1,6-mannosyltransferase: ALG2.
(6) (GlcNAc)2 (Man)3 (PP-Dol)1 <=> (GlcNAc)2 (Man)4 (PP-Dol)1. G00005 + GDP-D-mannose <=> G10526 + GDP (R06127, EC 2.4.1.131). Catalysed by alpha-1,2-mannosyltransferase: ALG11 (101029990).
(7) (GlcNAc)2 (Man)4 (PP-Dol)1 <=> (GlcNAc)2 (Man)5 (PP-Dol)1. G10526 + GDP-D-mannose <=> G00006 + GDP (R06128, EC 2.4.1.131). Catalysed by alpha-1,2-mannosyltransferase: ALG11.
(8) (GlcNAc)2 (Man)5 (PP-Dol)1 <=> (GlcNAc)2 (Man)6 (PP-Dol)1. Dolichyl phosphate D-mannose + G00006 <=> Dolichyl phosphate + G10595 (R06258, EC 2.4.1.258). Catalysed by alpha-1,3-mannosyltransferase: ALG3 (101045776).
(9) (GlcNAc)2 (Man)6 (PP-Dol)1 <=> (GlcNAc)2 (Man)7 (PP-Dol)1. Dolichyl phosphate D-mannose + G10595 <=> Dolichyl phosphate + G10596 (R06259, EC 2.4.1.259). Catalysed by alpha-1,2-mannosyltransferase: ALG9 (101031322).
(10) (GlcNAc)2 (Man)7 (PP-Dol)1 <=> (GlcNAc)2 (Man)8 (PP-Dol)1. Dolichyl phosphate D-mannose + G10596 <=> Dolichyl phosphate + G10597 (R06260, EC 2.4.1.260). Catalysed by alpha-1,6-mannosyltransferase: ALG12 (101036432).
(11) (GlcNAc)2 (Man)8 (PP-Dol)1 <=> (GlcNAc)2 (Man)9 (PP-Dol)1. Dolichyl phosphate D-mannose + G10597 <=> Dolichyl phosphate + G00007 (R06261, EC 2.4.1.261). Catalysed by alpha-1,2-mannosyltransferase: ALG9.
(12) From the substrate of step 1: Dolichyl phosphate <=> Dolichyl beta-D-glucosyl phosphate. UDP-glucose + Dolichyl phosphate <=> UDP + Dolichyl beta-D-glucosyl phosphate (R01005, EC 2.4.1.117). Catalysed by dolichyl-phosphate beta-glucosyltransferase: ALG5 (101037187).
(13) Dolichyl beta-D-glucosyl phosphate + (GlcNAc)2 (Man)9 (PP-Dol)1 <=> (Glc)1 (GlcNAc)2 (Man)9 (PP-Dol)1. Dolichyl D-glucosyl phosphate + G00007 <=> Dolichyl phosphate + G10598 (R06262, EC 2.4.1.267). Catalysed by alpha-1,3-glucosyltransferase: ALG6 (101035312).
(14) (Glc)1 (GlcNAc)2 (Man)9 (PP-Dol)1 <=> (Glc)2 (GlcNAc)2 (Man)9 (PP-Dol)1. Dolichyl D-glucosyl phosphate + G10598 <=> Dolichyl phosphate + G10599 (R06263, EC 2.4.1.265). Catalysed by alpha-1,3-glucosyltransferase: ALG8 (101046030).
(15) (Glc)2 (GlcNAc)2 (Man)9 (PP-Dol)1 <=> (Glc)3 (GlcNAc)2 (Man)9 (PP-Dol)1. Dolichyl D-glucosyl phosphate + G10599 <=> Dolichyl phosphate + G00008 (R06264, EC 2.4.1.256). Catalysed by alpha-1,2-glucosyltransferase: ALG10 (101043301).

Citrate cycle (TCA cycle, Krebs cycle) (module M00009, complete in this genome)
(1) Acetyl-CoA + Oxaloacetate <=> Citrate. Citrate + CoA <=> Acetyl-CoA + H2O + Oxaloacetate (R00351, EC 2.3.3.1). Catalysed by citrate synthase: CS (101029193).
(2) Citrate <=> Isocitrate. Citrate <=> cis-Aconitate + H2O (R01325, EC 4.2.1.3). Catalysed by aconitate hydratase: ACO2 (101030647), 101039325, ACO1 (101043917). Then: Isocitrate <=> cis-Aconitate + H2O (R01900, EC 4.2.1.3). Catalysed by aconitate hydratase: ACO2, 101039325, ACO1. Alternatively: Citrate <=> Isocitrate (R01324, EC 4.2.1.3). Catalysed by aconitate hydratase: ACO2, 101039325, ACO1.
(3) Isocitrate <=> 2-Oxoglutarate. Isocitrate + NADP+ <=> Oxalosuccinate + NADPH + H+ (R01899, EC 1.1.1.42). Catalysed by isocitrate dehydrogenase: IDH1 (101029012), IDH2 (101036463). Then: Oxalosuccinate <=> 2-Oxoglutarate + CO2 (R00268, EC 1.1.1.42). Catalysed by isocitrate dehydrogenase: IDH1, IDH2. Alternatively: Isocitrate + NADP+ <=> 2-Oxoglutarate + CO2 + NADPH + H+ (R00267, EC 1.1.1.42). Catalysed by isocitrate dehydrogenase: IDH1, IDH2. Alternatively: Isocitrate + NAD+ <=> 2-Oxoglutarate + CO2 + NADH + H+ (R00709, EC 1.1.1.41). Catalysed by isocitrate dehydrogenase (NAD+): IDH3G (101032511), 101043727, IDH3A (101050203), IDH3B (101051785).
(4) 2-Oxoglutarate + Enzyme N6-(lipoyl)lysine => [Dihydrolipoyllysine-residue succinyltransferase] S-succinyldihydrolipoyllysine. 2-Oxoglutarate + Thiamin diphosphate <=> 3-Carboxy-1-hydroxypropyl-ThPP + CO2 (R00621, EC 1.2.4.2). Catalysed by 2-oxoglutarate dehydrogenase E1 component: OGDH (101030121), OGDHL (101030855). Then: 3-Carboxy-1-hydroxypropyl-ThPP + Enzyme N6-(lipoyl)lysine <=> [Dihydrolipoyllysine-residue succinyltransferase] S-succinyldihydrolipoyllysine + Thiamin diphosphate (R03316, EC 1.2.4.2). Catalysed by 2-oxoglutarate dehydrogenase E1 component: OGDH, OGDHL. Alternatively: 2-Oxoglutarate + Enzyme N6-(lipoyl)lysine <=> [Dihydrolipoyllysine-residue succinyltransferase] S-succinyldihydrolipoyllysine + CO2 (R01700, EC 1.2.4.2). Catalysed by 2-oxoglutarate dehydrogenase E1 component: OGDH, OGDHL.
(5) [Dihydrolipoyllysine-residue succinyltransferase] S-succinyldihydrolipoyllysine => Succinyl-CoA + Enzyme N6-(dihydrolipoyl)lysine. Succinyl-CoA + Enzyme N6-(dihydrolipoyl)lysine <=> CoA + [Dihydrolipoyllysine-residue succinyltransferase] S-succinyldihydrolipoyllysine (R02570, EC 2.3.1.61). Catalysed by 2-oxoglutarate dehydrogenase E2 component (dihydrolipoamide succinyltransferase): DLST (101041930).
(6) Enzyme N6-(dihydrolipoyl)lysine <=> Enzyme N6-(lipoyl)lysine. Enzyme N6-(dihydrolipoyl)lysine + NAD+ <=> Enzyme N6-(lipoyl)lysine + NADH + H+ (R07618, EC 1.8.1.4). Catalysed by dihydrolipoyl dehydrogenase: DLD (101050596).
(7) Succinyl-CoA <=> Succinate. GTP + Succinate + CoA <=> GDP + Orthophosphate + Succinyl-CoA (R00432, EC 6.2.1.4). Catalysed by succinyl-CoA synthetase alpha subunit: SUCLG1 (101054362); succinyl-CoA synthetase beta subunit: SUCLA2 (101035869), SUCLG2 (101037863). Alternatively: ITP + Succinate + CoA <=> IDP + Orthophosphate + Succinyl-CoA (R00727, EC 6.2.1.4). Catalysed by succinyl-CoA synthetase alpha subunit: SUCLG1; succinyl-CoA synthetase beta subunit: SUCLA2, SUCLG2.
(8) Succinate <=> Fumarate. Quinone + Succinate <=> Hydroquinone + Fumarate (R02164, EC 1.3.5.1). Catalysed by succinate dehydrogenase (ubiquinone) flavoprotein subunit: SDHA (101049489); succinate dehydrogenase (ubiquinone) iron-sulfur subunit: SDHB (101044303); succinate dehydrogenase (ubiquinone) cytochrome b560 subunit: 101051329, SDHC (101052834); succinate dehydrogenase (ubiquinone) membrane anchor subunit: SDHD (101028994).
(9) Fumarate <=> (S)-Malate. (S)-Malate <=> Fumarate + H2O (R01082, EC 4.2.1.2). Catalysed by fumarate hydratase, class II: FH (101048662).
(10) (S)-Malate <=> Oxaloacetate. (S)-Malate + NAD+ <=> Oxaloacetate + NADH + H+ (R00342, EC 1.1.1.37). Catalysed by malate dehydrogenase: MDH1 (101040730); malate dehydrogenase: MDH2 (101035915).

Pentose phosphate pathway (Pentose phosphate cycle) (module M00004, complete in this genome)
(1) beta-D-Glucose 6-phosphate <=> D-Glucono-1,5-lactone 6-phosphate. beta-D-Glucose 6-phosphate + NADP+ <=> D-Glucono-1,5-lactone 6-phosphate + NADPH + H+ (R02736, EC 1.1.1.363, 1.1.1.49). Catalysed by glucose-6-phosphate 1-dehydrogenase: G6PD (101042884); hexose-6-phosphate dehydrogenase: H6PD (101028058). Alternatively: beta-D-Glucose 6-phosphate + NAD+ <=> D-Glucono-1,5-lactone 6-phosphate + NADH + H+ (R10907, EC 1.1.1.363). Catalysed by glucose-6-phosphate 1-dehydrogenase: G6PD.
(2) D-Glucono-1,5-lactone 6-phosphate <=> 6-Phospho-D-gluconate. D-Glucono-1,5-lactone 6-phosphate + H2O <=> 6-Phospho-D-gluconate (R02035, EC 3.1.1.31). Catalysed by 6-phosphogluconolactonase: PGLS (101033245); hexose-6-phosphate dehydrogenase: H6PD.
(3) 6-Phospho-D-gluconate <=> D-Ribulose 5-phosphate. 6-Phospho-D-gluconate + NADP+ <=> D-Ribulose 5-phosphate + CO2 + NADPH + H+ (R01528, EC 1.1.1.44). Catalysed by 6-phosphogluconate dehydrogenase: PGD (101050003). Alternatively: 6-Phospho-D-gluconate + NAD+ <=> D-Ribulose 5-phosphate + CO2 + NADH + H+ (R10221, EC 1.1.1.343). Catalysed by 6-phosphogluconate dehydrogenase: PGD.
(4) D-Ribulose 5-phosphate <=> D-Xylulose 5-phosphate (R01529, EC 5.1.3.1). Catalysed by ribulose-phosphate 3-epimerase: RPE (101052870).
(5) From the product of step 3: D-Ribulose 5-phosphate <=> D-Ribose 5-phosphate. D-Ribose 5-phosphate <=> D-Ribulose 5-phosphate (R01056, EC 5.3.1.6). Catalysed by ribose 5-phosphate isomerase A: RPIA (101041204).
(6) D-Ribose 5-phosphate + D-Xylulose 5-phosphate <=> Sedoheptulose 7-phosphate + D-Glyceraldehyde 3-phosphate. Sedoheptulose 7-phosphate + D-Glyceraldehyde 3-phosphate <=> D-Ribose 5-phosphate + D-Xylulose 5-phosphate (R01641, EC 2.2.1.1). Catalysed by transketolase: TKTL1 (101038637), TKT (101044210), TKTL2 (101052874).
(7) Sedoheptulose 7-phosphate + D-Glyceraldehyde 3-phosphate <=> D-Erythrose 4-phosphate + D-Fructose 6-phosphate (R08575, EC 2.2.1.2). Catalysed by transaldolase: TALDO1 (101033669).
(8) D-Erythrose 4-phosphate + D-Xylulose 5-phosphate <=> D-Fructose 6-phosphate + D-Glyceraldehyde 3-phosphate. D-Fructose 6-phosphate + D-Glyceraldehyde 3-phosphate <=> D-Erythrose 4-phosphate + D-Xylulose 5-phosphate (R01067, EC 2.2.1.1). Catalysed by transketolase: TKTL1, TKT, TKTL2.
(9) D-Fructose 6-phosphate <=> alpha-D-Glucose 6-phosphate. alpha-D-Glucose 6-phosphate <=> D-Fructose 6-phosphate (R13199, EC 5.3.1.9). Catalysed by glucose-6-phosphate isomerase: GPI (101038160).
(10) alpha-D-Glucose 6-phosphate <=> beta-D-Glucose 6-phosphate (R02739, EC 5.3.1.9). Catalysed by glucose-6-phosphate isomerase: GPI.

Glycolysis (Embden-Meyerhof pathway), glucose => pyruvate (module M00001, complete in this genome)
(1) alpha-D-Glucose <=> alpha-D-Glucose 6-phosphate. ATP + alpha-D-Glucose <=> ADP + alpha-D-Glucose 6-phosphate (R01786, EC 2.7.1.1, 2.7.1.2). Catalysed by hexokinase: HK3 (101029285), HK1 (101047051), HK2 (101047634), HKDC1 (101049162); glucokinase: GCK (101027980). Alternatively: alpha-D-Glucose + ADP <=> alpha-D-Glucose 6-phosphate + AMP (R09085, EC 2.7.1.147). Catalysed by ADP-dependent glucokinase: ADPGK (101050870).
(2) alpha-D-Glucose 6-phosphate <=> D-Fructose 6-phosphate. Reaction R13199 (GPI), as in step 9 of module M00004.
(3) D-Fructose 6-phosphate <=> D-Fructose 1,6-bisphosphate. ATP + D-Fructose 6-phosphate <=> ADP + D-Fructose 1,6-bisphosphate (R00756, EC 2.7.1.11). Catalysed by 6-phosphofructokinase 1: PFKL (101031244), PFKM (101040210), PFKP (101044335).
(4) D-Fructose 1,6-bisphosphate <=> Glycerone phosphate + D-Glyceraldehyde 3-phosphate (R01068, EC 4.1.2.13). Catalysed by fructose-bisphosphate aldolase, class I: ALDOA (101036642), ALDOB (101037981), ALDOC (101048446).
(5) Glycerone phosphate <=> D-Glyceraldehyde 3-phosphate. D-Glyceraldehyde 3-phosphate <=> Glycerone phosphate (R01015, EC 5.3.1.1). Catalysed by triosephosphate isomerase (TIM): TPI1 (101031671).
(6) D-Glyceraldehyde 3-phosphate <=> 3-Phospho-D-glyceroyl phosphate. D-Glyceraldehyde 3-phosphate + Orthophosphate + NAD+ <=> 3-Phospho-D-glyceroyl phosphate + NADH + H+ (R01061, EC 1.2.1.12). Catalysed by glyceraldehyde 3-phosphate dehydrogenase (phosphorylating): 101035230, GAPDH (101039451); glyceraldehyde-3-phosphate dehydrogenase (phosphorylating), spermatogenic: GAPDHS (101047411).
(7) 3-Phospho-D-glyceroyl phosphate <=> 3-Phospho-D-glycerate. ATP + 3-Phospho-D-glycerate <=> ADP + 3-Phospho-D-glyceroyl phosphate (R01512, EC 2.7.2.3). Catalysed by phosphoglycerate kinase: PGK2 (101030477), PGK1 (101047185).
(8) 3-Phospho-D-glycerate <=> 2-Phospho-D-glycerate. 2-Phospho-D-glycerate <=> 3-Phospho-D-glycerate (R01518, EC 5.4.2.11). Catalysed by 2,3-bisphosphoglycerate-dependent phosphoglycerate mutase: PGAM1 (101028879), PGAM2 (101053434), 104651218; bisphosphoglycerate/phosphoglycerate mutase: BPGM (101031409).
(9) 2-Phospho-D-glycerate <=> Phosphoenolpyruvate. 2-Phospho-D-glycerate <=> Phosphoenolpyruvate + H2O (R00658, EC 4.2.1.11). Catalysed by enolase 1/2/3: ENO1 (101030202), ENO3 (101030436), 101032639, ENO2 (101033903); enolase 4: ENO4 (101046058).
(10) Phosphoenolpyruvate <=> Pyruvate. ATP + Pyruvate <=> ADP + Phosphoenolpyruvate (R00200, EC 2.7.1.40). Catalysed by pyruvate kinase: PKM (101027444); pyruvate kinase isozymes R/L: PKLR (101040510).

O-glycan biosynthesis, mannose type (core M3) (module M00872, complete in this genome)
(1) Dolichyl phosphate D-mannose + [Protein]-L-serine <=> (Man)1 (Ser/Thr)1. Dolichyl phosphate D-mannose + [Protein]-L-serine <=> Dolichyl phosphate + G13027 (R07620, EC 2.4.1.109). Catalysed by dolichyl-phosphate-mannose-protein mannosyltransferase: POMT2 (101029111), POMT1 (101050475).
(2) (Man)1 (Ser/Thr)1 <=> (GlcNAc)1 (Man)1 (Ser/Thr)1. UDP-N-acetyl-D-glucosamine + G13027 <=> UDP + G13087 (R11407, EC 2.4.1.312). Catalysed by protein O-mannose beta-1,4-N-acetylglucosaminyltransferase: POMGNT2 (101039365).
(3) (GlcNAc)1 (Man)1 (Ser/Thr)1 <=> O-mannose core M3. G13087 + UDP-N-acetyl-D-galactosamine <=> O-mannose core M3 + UDP (R12292, EC 2.4.1.313). Catalysed by beta-1,3-N-acetylgalactosaminyltransferase 2: B3GALNT2 (101046032).
(4) O-mannose core M3 <=> Phospho-core M3. O-mannose core M3 + ATP <=> Phospho-core M3 + ADP (R12293, EC 2.7.1.183). Catalysed by glycoprotein-mannosyl O6-kinase: POMK (101052644).
(5) New starting compound: CTP + D-Ribitol 5-phosphate <=> CDP-ribitol. CTP + D-Ribitol 5-phosphate <=> Diphosphate + CDP-ribitol (R02921, EC 2.7.7.40). Catalysed by D-ribitol-5-phosphate cytidylyltransferase: ISPD (101028455).
(6) CDP-ribitol + Phospho-core M3 <=> (GalNAc)1 (GlcNAc)1 (Man)1 (Rib-ol)1 (P)2 (Ser/Thr)1. Phospho-core M3 + CDP-ribitol <=> G13093 + CMP (R12294, EC 2.7.8.-). Catalysed by fukutin: FKTN (101044583).
(7) (GalNAc)1 (GlcNAc)1 (Man)1 (Rib-ol)1 (P)2 (Ser/Thr)1 <=> (GalNAc)1 (GlcNAc)1 (Man)1 (Rib-ol)2 (P)3 (Ser/Thr)1. G13093 + CDP-ribitol <=> G13094 + CMP (R12295, EC 2.7.8.-). Catalysed by fukutin-related protein: FKRP (101031020).
(8) (GalNAc)1 (GlcNAc)1 (Man)1 (Rib-ol)2 (P)3 (Ser/Thr)1 <=> (GalNAc)1 (GlcNAc)1 (Man)1 (Rib-ol)2 (Xyl)1 (P)3 (Ser/Thr)1. UDP-D-xylose + G13094 <=> UDP + G13095 (R12244, EC 2.4.2.61). Catalysed by alpha-dystroglycan beta1,4-xylosyltransferase: TMEM5 (101051694).
(9) (GalNAc)1 (GlcNAc)1 (Man)1 (Rib-ol)2 (Xyl)1 (P)3 (Ser/Thr)1 <=> (GalNAc)1 (GlcA)1 (GlcNAc)1 (Man)1 (Rib-ol)2 (Xyl)1 (P)3 (Ser/Thr)1. G13095 + UDP-D-glucuronate <=> G13096 + UDP (R12296, EC 2.4.1.-). Catalysed by beta-1,4-glucuronyltransferase 1: B3GNT1 (101053044).
(10) (GalNAc)1 (GlcA)1 (GlcNAc)1 (Man)1 (Rib-ol)2 (Xyl)1 (P)3 (Ser/Thr)1 <=> (GalNAc)1 (GlcA)1 (GlcNAc)1 (Man)1 (Rib-ol)2 (Xyl)2 (P)3 (Ser/Thr)1. G13096 + UDP-D-xylose <=> G13097 + UDP (R12297, EC 2.4.2.-). Catalysed by glycosyltransferase-like protein LARGE: GYLTL1B (101035397), LARGE (101040901).
(11) (GalNAc)1 (GlcA)1 (GlcNAc)1 (Man)1 (Rib-ol)2 (Xyl)2 (P)3 (Ser/Thr)1 <=> (GalNAc)1 (GlcA)2 (GlcNAc)1 (Man)1 (Rib-ol)2 (Xyl)2 (P)3 (Ser/Thr)1. G13097 + UDP-D-glucuronate <=> G13098 + UDP (R12298, EC 2.4.1.-). Catalysed by glycosyltransferase-like protein LARGE: GYLTL1B, LARGE.

De novo purine biosynthesis, PRPP + glutamine => IMP (module M00048, complete in this genome)
(1) 5-Phospho-alpha-D-ribose 1-diphosphate + L-Glutamine <=> 5-Phosphoribosylamine. 5-Phosphoribosylamine + Diphosphate + L-Glutamate <=> L-Glutamine + 5-Phospho-alpha-D-ribose 1-diphosphate + H2O (R01072, EC 2.4.2.14). Catalysed by amidophosphoribosyltransferase: PPAT (101032331).
(2) 5-Phosphoribosylamine <=> 5'-Phosphoribosylglycinamide. ATP + 5-Phosphoribosylamine + Glycine <=> ADP + Orthophosphate + 5'-Phosphoribosylglycinamide (R04144, EC 6.3.4.13). Catalysed by phosphoribosylamine--glycine ligase / phosphoribosylglycinamide formyltransferase / phosphoribosylformylglycinamidine cyclo-ligase: GART (101032514).
(3) 5'-Phosphoribosylglycinamide <=> 5'-Phosphoribosyl-N-formylglycinamide. 10-Formyltetrahydrofolate + 5'-Phosphoribosylglycinamide <=> Tetrahydrofolate + 5'-Phosphoribosyl-N-formylglycinamide (R04325, EC 2.1.2.2). Catalysed by phosphoribosylamine--glycine ligase / phosphoribosylglycinamide formyltransferase / phosphoribosylformylglycinamidine cyclo-ligase: GART.
(4) 5'-Phosphoribosyl-N-formylglycinamide <=> 2-(Formamido)-N1-(5'-phosphoribosyl)acetamidine. ATP + 5'-Phosphoribosyl-N-formylglycinamide + L-Glutamine + H2O <=> ADP + Orthophosphate + 2-(Formamido)-N1-(5'-phosphoribosyl)acetamidine + L-Glutamate (R04463, EC 6.3.5.3). Catalysed by phosphoribosylformylglycinamidine synthase: PFAS (101052359).
(5) 2-(Formamido)-N1-(5'-phosphoribosyl)acetamidine <=> Aminoimidazole ribotide. ATP + 2-(Formamido)-N1-(5'-phosphoribosyl)acetamidine <=> ADP + Orthophosphate + Aminoimidazole ribotide (R04208, EC 6.3.3.1). Catalysed by phosphoribosylamine--glycine ligase / phosphoribosylglycinamide formyltransferase / phosphoribosylformylglycinamidine cyclo-ligase: GART.
(6) Aminoimidazole ribotide <=> 5-Carboxyamino-1-(5-phospho-D-ribosyl)imidazole. Reaction R07404. No gene is listed for this step.
(7) 5-Carboxyamino-1-(5-phospho-D-ribosyl)imidazole <=> 1-(5-Phospho-D-ribosyl)-5-amino-4-imidazolecarboxylate. Reaction R07405. No gene is listed for this step.
  Alternative to steps 6-7: Aminoimidazole ribotide <=> 1-(5-Phospho-D-ribosyl)-5-amino-4-imidazolecarboxylate. 1-(5-Phospho-D-ribosyl)-5-amino-4-imidazolecarboxylate <=> Aminoimidazole ribotide + CO2 (R04209, EC 4.1.1.21). Catalysed by phosphoribosylaminoimidazole carboxylase / phosphoribosylaminoimidazole-succinocarboxamide synthase: PAICS (101031274), 104651700.
(8) 1-(5-Phospho-D-ribosyl)-5-amino-4-imidazolecarboxylate <=> 1-(5'-Phosphoribosyl)-5-amino-4-(N-succinocarboxamide)-imidazole. ATP + 1-(5-Phospho-D-ribosyl)-5-amino-4-imidazolecarboxylate + L-Aspartate <=> ADP + Orthophosphate + 1-(5'-Phosphoribosyl)-5-amino-4-(N-succinocarboxamide)-imidazole (R04591, EC 6.3.2.6). Catalysed by phosphoribosylaminoimidazole carboxylase / phosphoribosylaminoimidazole-succinocarboxamide synthase: PAICS, 104651700.
(9) 1-(5'-Phosphoribosyl)-5-amino-4-(N-succinocarboxamide)-imidazole <=> 1-(5'-Phosphoribosyl)-5-amino-4-imidazolecarboxamide. 1-(5'-Phosphoribosyl)-5-amino-4-(N-succinocarboxamide)-imidazole <=> Fumarate + 1-(5'-Phosphoribosyl)-5-amino-4-imidazolecarboxamide (R04559, EC 4.3.2.2). Catalysed by adenylosuccinate lyase: ADSL (104652148).
(10) 1-(5'-Phosphoribosyl)-5-amino-4-imidazolecarboxamide <=> 1-(5'-Phosphoribosyl)-5-formamido-4-imidazolecarboxamide. 10-Formyltetrahydrofolate + 1-(5'-Phosphoribosyl)-5-amino-4-imidazolecarboxamide <=> Tetrahydrofolate + 1-(5'-Phosphoribosyl)-5-formamido-4-imidazolecarboxamide (R04560, EC 2.1.2.3). Catalysed by phosphoribosylaminoimidazolecarboxamide formyltransferase / IMP cyclohydrolase: ATIC (101046289).
(11) 1-(5'-Phosphoribosyl)-5-formamido-4-imidazolecarboxamide <=> IMP. IMP + H2O <=> 1-(5'-Phosphoribosyl)-5-formamido-4-imidazolecarboxamide (R01127, EC 3.5.4.10). Catalysed by phosphoribosylaminoimidazolecarboxamide formyltransferase / IMP cyclohydrolase: ATIC.

Lysine degradation, lysine => saccharopine => acetoacetyl-CoA (module M00032, complete in this genome)
(1) L-Lysine <=> N6-(L-1,3-Dicarboxypropyl)-L-lysine. N6-(L-1,3-Dicarboxypropyl)-L-lysine + NADP+ + H2O <=> L-Lysine + 2-Oxoglutarate + NADPH + H+ (R00716, EC 1.5.1.8). Catalysed by alpha-aminoadipic semialdehyde synthase: AASS (101030460).
(2) N6-(L-1,3-Dicarboxypropyl)-L-lysine <=> L-2-Aminoadipate 6-semialdehyde. N6-(L-1,3-Dicarboxypropyl)-L-lysine + NAD+ + H2O <=> L-Glutamate + L-2-Aminoadipate 6-semialdehyde + NADH + H+ (R02313, EC 1.5.1.9). Catalysed by alpha-aminoadipic semialdehyde synthase: AASS.
(3) L-2-Aminoadipate 6-semialdehyde <=> L-2-Aminoadipate. L-2-Aminoadipate 6-semialdehyde + NAD+ + H2O <=> L-2-Aminoadipate + NADH + H+ (R03102, EC 1.2.1.31). Catalysed by aldehyde dehydrogenase family 7 member A1: ALDH7A1 (101045920). Alternatively: L-2-Aminoadipate 6-semialdehyde + NADP+ + H2O <=> L-2-Aminoadipate + NADPH + H+ (R03103, EC 1.2.1.31). Catalysed by aldehyde dehydrogenase family 7 member A1: ALDH7A1.
(4) L-2-Aminoadipate <=> 2-Oxoadipate. L-2-Aminoadipate + 2-Oxoglutarate <=> 2-Oxoadipate + L-Glutamate (R01939, EC 2.6.1.39). Catalysed by kynurenine/2-aminoadipate aminotransferase: AADAT (101047103).
(5) 2-Oxoadipate + Enzyme N6-(lipoyl)lysine => [Dihydrolipoyllysine-residue succinyltransferase] S-glutaryldihydrolipoyllysine. 2-Oxoadipate + Enzyme N6-(lipoyl)lysine <=> [Dihydrolipoyllysine-residue succinyltransferase] S-glutaryldihydrolipoyllysine + CO2 (R01940, EC 1.2.4.-). Catalysed by 2-oxoadipate dehydrogenase E1 component: DHTKD1 (101035476). Alternatively: 2-Oxoadipate + Thiamin diphosphate <=> 4-Carboxy-1-hydroxybutyryl-ThPP + CO2 (R13166, EC 1.2.4.-). Catalysed by 2-oxoadipate dehydrogenase E1 component: DHTKD1. Then: 4-Carboxy-1-hydroxybutyryl-ThPP + Enzyme N6-(lipoyl)lysine <=> [Dihydrolipoyllysine-residue succinyltransferase] S-glutaryldihydrolipoyllysine + Thiamin diphosphate (R13167, EC 1.2.4.-). Catalysed by 2-oxoadipate dehydrogenase E1 component: DHTKD1.
